Metabolic pathways - Clostridium estertheticum (part 2 of 7)
KEGG pathway ceu01100
Organism: Clostridium estertheticum (Prokaryotes > Bacteria > Clostridia > Clostridium)
Projected from a reference pathway through KEGG orthologs, so not all of it need apply to this organism.

## Pyrimidine ribonucleotide biosynthesis, UMP => UDP/UTP,CDP/CTP (module M00052, complete in this genome)
Step 3: UTP <=> CTP. ATP + UTP + Ammonia <=> ADP + Orthophosphate + CTP (R00571, EC 6.3.4.2). Catalysed by CTP synthase: A7L45_01090. Alternatively: ATP + UTP + L-Glutamine + H2O <=> ADP + Orthophosphate + CTP + L-Glutamate (R00573, EC 6.3.4.2). Catalysed by CTP synthase: A7L45_01090.
Step 4: CTP <=> CDP. ATP + CDP <=> ADP + CTP (R00570, EC 2.7.4.6). Catalysed by nucleoside-diphosphate kinase: A7L45_15790.

## Glucuronate degradation, glucuronate => pyruvate + glyceraldehyde-3P (module M00061, complete in this genome)
Step 1: D-Glucuronate <=> D-Fructuronate (R01482, EC 5.3.1.12). Catalysed by glucuronate isomerase: A7L45_06660.
Step 2: D-Fructuronate <=> D-Mannonate. D-Mannonate + NAD+ <=> D-Fructuronate + NADH + H+ (R02454, EC 1.1.1.57). Catalysed by fructuronate reductase: A7L45_01910, A7L45_06670.
Step 3: D-Mannonate <=> 2-Dehydro-3-deoxy-D-gluconate. D-Mannonate <=> 2-Dehydro-3-deoxy-D-gluconate + H2O (R05606, EC 4.2.1.8). Catalysed by mannonate dehydratase: A7L45_01935, A7L45_07130.
Step 4: 2-Dehydro-3-deoxy-D-gluconate <=> 2-Dehydro-3-deoxy-6-phospho-D-gluconate. ATP + 2-Dehydro-3-deoxy-D-gluconate <=> ADP + 2-Dehydro-3-deoxy-6-phospho-D-gluconate (R01541, EC 2.7.1.45). Catalysed by 2-dehydro-3-deoxygluconokinase: A7L45_06680, A7L45_06685, A7L45_07275.
Step 5: 2-Dehydro-3-deoxy-6-phospho-D-gluconate <=> Pyruvate + D-Glyceraldehyde 3-phosphate. 2-Dehydro-3-deoxy-6-phospho-D-gluconate <=> D-Glyceraldehyde 3-phosphate + Pyruvate (R05605, EC 4.1.2.14). Catalysed by 2-dehydro-3-deoxyphosphogluconate aldolase / (4S)-4-hydroxy-2-oxoglutarate aldolase: A7L45_06675.

## Histidine degradation, histidine => N-formiminoglutamate => glutamate (module M00045, complete in this genome)
Step 1: L-Histidine <=> Urocanate. L-Histidine <=> Urocanate + Ammonia (R01168, EC 4.3.1.3). Catalysed by histidine ammonia-lyase: A7L45_08050.
Step 2: Urocanate <=> 4-Imidazolone-5-propanoate. 4-Imidazolone-5-propanoate <=> Urocanate + H2O (R02914, EC 4.2.1.49). Catalysed by urocanate hydratase: A7L45_08065.
Step 3: 4-Imidazolone-5-propanoate <=> N-Formimino-L-glutamate. 4-Imidazolone-5-propanoate + H2O <=> N-Formimino-L-glutamate (R02288, EC 3.5.2.7). Catalysed by imidazolonepropionase: A7L45_08070.
Step 4: N-Formimino-L-glutamate <=> N-Formyl-L-glutamate. Reaction R02286. No gene is listed for this step.
Step 5: N-Formyl-L-glutamate <=> L-Glutamate. Reaction R00525. No gene is listed for this step.
* Alternative to steps 4-5: N-Formimino-L-glutamate <=> L-Glutamate. N-Formimino-L-glutamate + H2O <=> L-Glutamate + Formamide (R02285, EC 3.5.3.8). Catalysed by formiminoglutamase: A7L45_08085. Alternatively: 5-Formiminotetrahydrofolate + L-Glutamate <=> Tetrahydrofolate + N-Formimino-L-glutamate (R02287, EC 2.1.2.5). Catalysed by glutamate formiminotransferase / 5-formyltetrahydrofolate cyclo-ligase: A7L45_08075.

## Citrate cycle, first carbon oxidation, oxaloacetate => 2-oxoglutarate (module M00010, complete in this genome)
Step 1: Oxaloacetate + Acetyl-CoA <=> Citrate. Citrate + CoA <=> Acetyl-CoA + H2O + Oxaloacetate (R00351, EC 2.3.3.3, 2.3.3.5). Catalysed by 2-methylcitrate synthase: A7L45_09415; citrate (Re)-synthase: A7L45_00865.
Step 2: Citrate <=> Isocitrate. Citrate <=> cis-Aconitate + H2O (R01325, EC 4.2.1.3). Catalysed by aconitate hydratase A / 2-methylisocitrate dehydratase: A7L45_00870. Then: Isocitrate <=> cis-Aconitate + H2O (R01900, EC 4.2.1.3). Catalysed by aconitate hydratase A / 2-methylisocitrate dehydratase: A7L45_00870. Alternatively: Citrate <=> Isocitrate (R01324, EC 4.2.1.3). Catalysed by aconitate hydratase A / 2-methylisocitrate dehydratase: A7L45_00870.
Step 3: Isocitrate <=> 2-Oxoglutarate. Isocitrate + NAD+ <=> 2-Oxoglutarate + CO2 + NADH + H+ (R00709, EC 1.1.1.41). Catalysed by isocitrate dehydrogenase (NAD+): A7L45_00875.

## Pantothenate biosynthesis, valine/L-aspartate => pantothenate (module M00119, complete in this genome)
Step 1: L-Valine <=> 3-Methyl-2-oxobutanoic acid. Reaction R01214 (A7L45_01495, A7L45_14475), as in step 5 of module M00019.
Step 2: 3-Methyl-2-oxobutanoic acid <=> 2-Dehydropantoate. 5,10-Methylenetetrahydrofolate + 3-Methyl-2-oxobutanoic acid + H2O <=> Tetrahydrofolate + 2-Dehydropantoate (R01226, EC 2.1.2.11). Catalysed by 3-methyl-2-oxobutanoate hydroxymethyltransferase: A7L45_18235.
Step 3: 2-Dehydropantoate <=> (R)-Pantoate. (R)-Pantoate + NADP+ <=> 2-Dehydropantoate + NADPH + H+ (R02472, EC 1.1.1.169). Catalysed by 2-dehydropantoate 2-reductase: A7L45_02845.
Step 4: New starting compound: L-Aspartate <=> beta-Alanine. L-Aspartate <=> beta-Alanine + CO2 (R00489, EC 4.1.1.11). Catalysed by aspartate 1-decarboxylase: A7L45_18245.
Step 5: (R)-Pantoate + beta-Alanine <=> Pantothenate. ATP + (R)-Pantoate + beta-Alanine <=> AMP + Diphosphate + Pantothenate (R02473, EC 6.3.2.1). Catalysed by pantoate--beta-alanine ligase: A7L45_18240.

## Pentose phosphate pathway, non-oxidative phase, fructose-6P => ribose-5P (module M00007, complete in this genome)
Step 1: D-Fructose 6-phosphate + D-Glyceraldehyde 3-phosphate <=> D-Erythrose 4-phosphate + D-Xylulose 5-phosphate (R01067, EC 2.2.1.1). Catalysed by transketolase: A7L45_05285, A7L45_08820.
Step 2: D-Erythrose 4-phosphate + D-Fructose 6-phosphate <=> Sedoheptulose 7-phosphate + D-Glyceraldehyde 3-phosphate. Sedoheptulose 7-phosphate + D-Glyceraldehyde 3-phosphate <=> D-Erythrose 4-phosphate + D-Fructose 6-phosphate (R08575, EC 2.2.1.2). Catalysed by transaldolase: A7L45_04900.
Step 3: Sedoheptulose 7-phosphate + D-Glyceraldehyde 3-phosphate <=> D-Ribose 5-phosphate + D-Xylulose 5-phosphate (R01641, EC 2.2.1.1). Catalysed by transketolase: A7L45_05285, A7L45_08820.
Step 4: D-Xylulose 5-phosphate <=> D-Ribulose 5-phosphate. D-Ribulose 5-phosphate <=> D-Xylulose 5-phosphate (R01529, EC 5.1.3.1). Catalysed by ribulose-phosphate 3-epimerase: A7L45_13240.
Step 5: D-Ribulose 5-phosphate <=> D-Ribose 5-phosphate. D-Ribose 5-phosphate <=> D-Ribulose 5-phosphate (R01056, EC 5.3.1.6). Catalysed by ribose 5-phosphate isomerase B: A7L45_01140, A7L45_03285.

## Coenzyme A biosynthesis, pantothenate => CoA (module M00120, complete in this genome)
Step 1: Pantothenate <=> D-4'-Phosphopantothenate. ATP + Pantothenate <=> ADP + D-4'-Phosphopantothenate (R03018, EC 2.7.1.33). Catalysed by type III pantothenate kinase: A7L45_21170.
Step 2: D-4'-Phosphopantothenate <=> (R)-4'-Phosphopantothenoyl-L-cysteine. CTP + D-4'-Phosphopantothenate + L-Cysteine <=> CMP + Diphosphate + (R)-4'-Phosphopantothenoyl-L-cysteine (R04231, EC 6.3.2.5). Catalysed by phosphopantothenoylcysteine decarboxylase / phosphopantothenate---cysteine ligase: A7L45_13285.
Step 3: (R)-4'-Phosphopantothenoyl-L-cysteine <=> Pantetheine 4'-phosphate. (R)-4'-Phosphopantothenoyl-L-cysteine <=> Pantetheine 4'-phosphate + CO2 (R03269, EC 4.1.1.36). Catalysed by phosphopantothenoylcysteine decarboxylase / phosphopantothenate---cysteine ligase: A7L45_13285.
Step 4: Pantetheine 4'-phosphate <=> Dephospho-CoA. ATP + Pantetheine 4'-phosphate <=> Diphosphate + Dephospho-CoA (R03035, EC 2.7.7.3). Catalysed by pantetheine-phosphate adenylyltransferase: A7L45_13205.
Step 5: Dephospho-CoA <=> CoA. ATP + Dephospho-CoA <=> ADP + CoA (R00130, EC 2.7.1.24). Catalysed by dephospho-CoA kinase: A7L45_15335.

## Biotin biosynthesis, pimeloyl-ACP/CoA => biotin (module M00123, complete in this genome)
Step 1: Pimeloyl-[acyl-carrier protein] <=> 8-Amino-7-oxononanoate. Pimeloyl-[acyl-carrier protein] + L-Alanine <=> 8-Amino-7-oxononanoate + Acyl-carrier protein + CO2 (R10124, EC 2.3.1.47). Catalysed by 8-amino-7-oxononanoate synthase: A7L45_03725.
Step 2: New starting compound: Pimeloyl-CoA <=> 8-Amino-7-oxononanoate. Pimeloyl-CoA + L-Alanine <=> 8-Amino-7-oxononanoate + CoA + CO2 (R03210, EC 2.3.1.47). Catalysed by 8-amino-7-oxononanoate synthase: A7L45_03725.
Step 3: 8-Amino-7-oxononanoate <=> 7,8-Diaminononanoate. S-Adenosyl-L-methionine + 8-Amino-7-oxononanoate <=> S-Adenosyl-4-methylthio-2-oxobutanoate + 7,8-Diaminononanoate (R03231, EC 2.6.1.62). Catalysed by adenosylmethionine---8-amino-7-oxononanoate aminotransferase: A7L45_06745.
Step 4: 7,8-Diaminononanoate <=> Dethiobiotin. ATP + 7,8-Diaminononanoate + CO2 <=> ADP + Orthophosphate + Dethiobiotin (R03182, EC 6.3.3.3). Catalysed by dethiobiotin synthetase: A7L45_06740.
Step 5: Dethiobiotin <=> Biotin. Dethiobiotin + Sulfur donor + 2 S-Adenosyl-L-methionine + 2 e- + 2 H+ <=> Biotin + 2 L-Methionine + 2 5'-Deoxyadenosine (R01078, EC 2.8.1.6). Catalysed by biotin synthase: A7L45_01970, A7L45_10680.

## Galacturonate degradation, bacteria, galacturonate => pyruvate + glyceraldehyde-3P (module M00631, complete in this genome)
Step 1: D-Galacturonate <=> D-Tagaturonate (R01983, EC 5.3.1.12). Catalysed by glucuronate isomerase: A7L45_06660.
Step 2: D-Tagaturonate <=> D-Altronate. D-Altronate + NAD+ <=> D-Tagaturonate + NADH + H+ (R02555, EC 1.1.1.58). Catalysed by tagaturonate reductase: A7L45_06690.
Step 3: D-Altronate <=> 2-Dehydro-3-deoxy-D-gluconate. D-Altronate <=> 2-Dehydro-3-deoxy-D-gluconate + H2O (R01540, EC 4.2.1.7). Catalysed by altronate hydrolase: A7L45_06695.
Step 4: 2-Dehydro-3-deoxy-D-gluconate <=> 2-Dehydro-3-deoxy-6-phospho-D-gluconate. Reaction R01541 (A7L45_06680, A7L45_06685, A7L45_07275), as in step 4 of module M00061.
Step 5: 2-Dehydro-3-deoxy-6-phospho-D-gluconate <=> Pyruvate + D-Glyceraldehyde 3-phosphate. Reaction R05605 (A7L45_06675), as in step 5 of module M00061.

## dTDP-Qui3NAc biosynthesis, Glc-1P => dTDP-Qui3NAc (module M01024, complete in this genome)
Step 1: D-Glucose 1-phosphate <=> dTDP-glucose. dTTP + D-Glucose 1-phosphate <=> Diphosphate + dTDP-glucose (R02328, EC 2.7.7.24). Catalysed by glucose-1-phosphate thymidylyltransferase: A7L45_16855, A7L45_18655, A7L45_20295.
Step 2: dTDP-glucose <=> dTDP-4-oxo-6-deoxy-D-glucose. dTDP-glucose <=> dTDP-4-oxo-6-deoxy-D-glucose + H2O (R06513, EC 4.2.1.46). Catalysed by dTDP-glucose 4,6-dehydratase: A7L45_18645, A7L45_20290.
Step 3: dTDP-4-oxo-6-deoxy-D-glucose <=> dTDP-3-oxo-6-deoxy-D-glucose (R06424, EC 5.3.2.4). Catalysed by TDP-4-oxo-6-deoxy-alpha-D-glucose-3,4-oxoisomerase: A7L45_16800.
Step 4: dTDP-3-oxo-6-deoxy-D-glucose <=> dTDP-3-amino-3,6-dideoxy-D-glucose. dTDP-3-oxo-6-deoxy-D-glucose + L-Glutamate <=> dTDP-3-amino-3,6-dideoxy-D-glucose + 2-Oxoglutarate (R06423, EC 2.6.1.89). Catalysed by dTDP-3-amino-3,6-dideoxy-alpha-D-glucopyranose transaminase: A7L45_16795.
Step 5: dTDP-3-amino-3,6-dideoxy-D-glucose <=> dTDP-3-acetamido-3,6-dideoxy-alpha-D-glucose. Acetyl-CoA + dTDP-3-amino-3,6-dideoxy-D-glucose <=> CoA + dTDP-3-acetamido-3,6-dideoxy-alpha-D-glucose (R12549, EC 2.3.1.-). Catalysed by dTDP-D-Quip3N acetylase: A7L45_16805.

## Adenine ribonucleotide biosynthesis, IMP => ADP,ATP (module M00049, complete in this genome)
Step 1: IMP <=> N6-(1,2-Dicarboxyethyl)-AMP. GTP + IMP + L-Aspartate <=> GDP + Orthophosphate + N6-(1,2-Dicarboxyethyl)-AMP (R01135, EC 6.3.4.4). Catalysed by adenylosuccinate synthase: A7L45_21790.
Step 2: N6-(1,2-Dicarboxyethyl)-AMP <=> AMP. N6-(1,2-Dicarboxyethyl)-AMP <=> Fumarate + AMP (R01083, EC 4.3.2.2). Catalysed by adenylosuccinate lyase: A7L45_10950.
Step 3: AMP <=> ADP. ATP + AMP <=> 2 ADP (R00127, EC 2.7.4.3). Catalysed by adenylate kinase: A7L45_20805.
Step 4: ADP <=> ATP. ATP + NDP <=> ADP + Nucleoside triphosphate (R00331, EC 2.7.4.6). Catalysed by nucleoside-diphosphate kinase: A7L45_15790.

## C1-unit interconversion, prokaryotes (module M00140, complete in this genome)
Step 1: Tetrahydrofolate <=> 5,10-Methylenetetrahydrofolate. 5,10-Methylenetetrahydrofolate + Glycine + H2O <=> Tetrahydrofolate + L-Serine (R00945, EC 2.1.2.1). Catalysed by glycine hydroxymethyltransferase: A7L45_11640.
Step 2: 5,10-Methylenetetrahydrofolate <=> 5,10-Methenyltetrahydrofolate. 5,10-Methylenetetrahydrofolate + NADP+ <=> 5,10-Methenyltetrahydrofolate + NADPH (R01220, EC 1.5.1.5). Catalysed by methylenetetrahydrofolate dehydrogenase (NADP+) / methenyltetrahydrofolate cyclohydrolase: A7L45_13480.
Step 3: 5,10-Methenyltetrahydrofolate <=> 10-Formyltetrahydrofolate. 5,10-Methenyltetrahydrofolate + H2O <=> 10-Formyltetrahydrofolate + H+ (R01655, EC 3.5.4.9). Catalysed by methylenetetrahydrofolate dehydrogenase (NADP+) / methenyltetrahydrofolate cyclohydrolase: A7L45_13480; methenyltetrahydrofolate cyclohydrolase: A7L45_08080, A7L45_12020.
Step 4: 10-Formyltetrahydrofolate <=> Tetrahydrofolate. Tetrahydrofolate + Formate + ATP <=> ADP + Orthophosphate + 10-Formyltetrahydrofolate (R00943, EC 6.3.4.3). Catalysed by formate--tetrahydrofolate ligase: A7L45_21175.

## Galactose degradation, Leloir pathway, galactose => alpha-D-glucose-1P (module M00632, complete in this genome)
Step 1: D-Galactose <=> alpha-D-Galactose (R10619, EC 5.1.3.3). Catalysed by aldose 1-epimerase: A7L45_16600.
Step 2: alpha-D-Galactose <=> alpha-D-Galactose 1-phosphate. ATP + alpha-D-Galactose <=> ADP + alpha-D-Galactose 1-phosphate (R01092, EC 2.7.1.6). Catalysed by galactokinase: A7L45_16515.
Step 3: alpha-D-Galactose 1-phosphate + UDP-glucose <=> UDP-alpha-D-galactose + D-Glucose 1-phosphate. UDP-glucose + alpha-D-Galactose 1-phosphate <=> D-Glucose 1-phosphate + UDP-alpha-D-galactose (R00955, EC 2.7.7.12). Catalysed by UDPglucose--hexose-1-phosphate uridylyltransferase: A7L45_16510.
Step 4: UDP-alpha-D-galactose <=> UDP-glucose. UDP-glucose <=> UDP-alpha-D-galactose (R00291, EC 5.1.3.2). Catalysed by UDP-glucose 4-epimerase: A7L45_16770, A7L45_16825, A7L45_20100.

## Leucine biosynthesis, 2-oxoisovalerate => 2-oxoisocaproate (module M00432, complete in this genome)
Step 1: 3-Methyl-2-oxobutanoic acid + Acetyl-CoA <=> alpha-Isopropylmalate. alpha-Isopropylmalate + CoA <=> Acetyl-CoA + 3-Methyl-2-oxobutanoic acid + H2O (R01213, EC 2.3.3.13). Catalysed by 2-isopropylmalate synthase: A7L45_16720.
Step 2: alpha-Isopropylmalate => (2R,3S)-3-Isopropylmalate. alpha-Isopropylmalate <=> 2-Isopropylmaleate + H2O (R03968, EC 4.2.1.33). Catalysed by 3-isopropylmalate/(R)-2-methylmalate dehydratase large subunit: A7L45_16705; 3-isopropylmalate/(R)-2-methylmalate dehydratase small subunit: A7L45_16710. Then: (2R,3S)-3-Isopropylmalate <=> 2-Isopropylmaleate + H2O (R04001, EC 4.2.1.33). Catalysed by 3-isopropylmalate/(R)-2-methylmalate dehydratase large subunit: A7L45_16705; 3-isopropylmalate/(R)-2-methylmalate dehydratase small subunit: A7L45_16710.
Step 3: (2R,3S)-3-Isopropylmalate <=> 4-Methyl-2-oxopentanoate. (2R,3S)-3-Isopropylmalate + NAD+ <=> (2S)-2-Isopropyl-3-oxosuccinate + NADH + H+ (R04426, EC 1.1.1.85). Catalysed by 3-isopropylmalate dehydrogenase: A7L45_16715. Then: 4-Methyl-2-oxopentanoate + CO2 <=> (2S)-2-Isopropyl-3-oxosuccinate (R01652). Non-enzymatic.

## Fatty acid biosynthesis, initiation (module M00082, complete in this genome)
Step 1: Acetyl-CoA <=> Malonyl-CoA. ATP + Acetyl-CoA + HCO3- <=> ADP + Orthophosphate + Malonyl-CoA (R00742, EC 6.4.1.2). Catalysed by acetyl-CoA carboxylase, biotin carboxylase subunit: A7L45_10985, A7L45_21625; acetyl-CoA carboxylase carboxyl transferase subunit alpha: A7L45_10975, A7L45_21615; acetyl-CoA carboxylase carboxyl transferase subunit beta: A7L45_10980, A7L45_21620; acetyl-CoA carboxylase biotin carboxyl carrier protein: A7L45_10990, A7L45_21635.
Step 2: Malonyl-CoA <=> Malonyl-[acyl-carrier protein]. Malonyl-CoA + Acyl-carrier protein <=> CoA + Malonyl-[acyl-carrier protein] (R01626, EC 2.3.1.39). Catalysed by [acyl-carrier-protein] S-malonyltransferase: A7L45_21650.
Step 3: From the substrate of step 1: Acetyl-CoA <=> Acetyl-[acyl-carrier protein]. Reaction R01624. No gene is listed for this step.
Step 4: Acetyl-[acyl-carrier protein] + Malonyl-[acyl-carrier protein] <=> Acetoacetyl-[acp]. Reaction R04355 (A7L45_21640), as in step 1 of module M00083.
* Alternative to steps 3-4: Acetyl-CoA + Malonyl-[acyl-carrier protein] <=> Acetoacetyl-[acp]. Acetyl-CoA + Malonyl-[acyl-carrier protein] <=> Acetoacetyl-[acp] + CoA + CO2 (R10707, EC 2.3.1.180). Catalysed by 3-oxoacyl-[acyl-carrier-protein] synthase III: A7L45_09300, A7L45_12695, A7L45_21665.

## Pyruvate oxidation, pyruvate => acetyl-CoA (module M00307, complete in this genome)
Step 1: Pyruvate + Thiamin diphosphate => 2-(alpha-Hydroxyethyl)thiamine diphosphate. Pyruvate + Thiamin diphosphate <=> 2-(alpha-Hydroxyethyl)thiamine diphosphate + CO2 (R00014, EC 2.2.1.6). Catalysed by acetolactate synthase I/II/III large subunit: A7L45_03635, A7L45_09405, A7L45_16690, A7L45_17190; acetolactate synthase I/III small subunit: A7L45_09410, A7L45_16700.
Step 2: 2-(alpha-Hydroxyethyl)thiamine diphosphate + Enzyme N6-(lipoyl)lysine => [Dihydrolipoyllysine-residue acetyltransferase] S-acetyldihydrolipoyllysine + Thiamin diphosphate. Reaction R03270. No gene is listed for this step.
Step 3: [Dihydrolipoyllysine-residue acetyltransferase] S-acetyldihydrolipoyllysine => Acetyl-CoA + Enzyme N6-(dihydrolipoyl)lysine. Reaction R02569. No gene is listed for this step.
* Alternative to steps 1-3: Pyruvate <=> Acetyl-CoA. Pyruvate + CoA + NAD+ <=> Acetyl-CoA + CO2 + NADH + H+ (R00209, EC 1.2.1.104). Catalysed by dihydrolipoyl dehydrogenase: A7L45_15515. Alternatively: 2 Reduced ferredoxin + Acetyl-CoA + CO2 + 2 H+ <=> 2 Oxidized ferredoxin + Pyruvate + CoA (R01196, EC 1.2.7.1). Catalysed by pyruvate-ferredoxin/flavodoxin oxidoreductase: A7L45_05760, A7L45_09465, A7L45_14490, A7L45_14980. Alternatively: Pyruvate + CoA + Oxidized flavodoxin <=> Acetyl-CoA + CO2 + Reduced flavodoxin (R10866, EC 1.2.8.1). Catalysed by pyruvate-ferredoxin/flavodoxin oxidoreductase: A7L45_05760, A7L45_09465, A7L45_14490, A7L45_14980.
Step 4: Enzyme N6-(dihydrolipoyl)lysine <=> Enzyme N6-(lipoyl)lysine. Enzyme N6-(dihydrolipoyl)lysine + NAD+ <=> Enzyme N6-(lipoyl)lysine + NADH + H+ (R07618, EC 1.8.1.4). Catalysed by dihydrolipoyl dehydrogenase: A7L45_15515.

## dTDP-L-Rha biosynthesis, Glc-1P => dTDP-L-Rha (module M00793, complete in this genome)
Step 1: D-Glucose 1-phosphate <=> dTDP-glucose. Reaction R02328 (A7L45_16855, A7L45_18655, A7L45_20295), as in step 1 of module M01024.
Step 2: dTDP-glucose <=> dTDP-4-oxo-6-deoxy-D-glucose. Reaction R06513 (A7L45_18645, A7L45_20290), as in step 2 of module M01024.
Step 3: dTDP-4-oxo-6-deoxy-D-glucose <=> dTDP-4-dehydro-beta-L-rhamnose (R06514, EC 5.1.3.13). Catalysed by dTDP-4-dehydrorhamnose 3,5-epimerase: A7L45_18650, A7L45_20285.
Step 4: dTDP-4-dehydro-beta-L-rhamnose <=> dTDP-L-rhamnose. dTDP-L-rhamnose + NADP+ <=> dTDP-4-dehydro-beta-L-rhamnose + NADPH + H+ (R02777, EC 1.1.1.133). Catalysed by dTDP-4-dehydrorhamnose reductase: A7L45_15695, A7L45_20215, A7L45_20395.

## Glycogen biosynthesis, glucose-1P => glycogen/starch (module M00854, complete in this genome)
Step 1: D-Glucose 1-phosphate <=> UDP-glucose. UTP + D-Glucose 1-phosphate <=> Diphosphate + UDP-glucose (R00289, EC 2.7.7.9). Catalysed by UTP--glucose-1-phosphate uridylyltransferase: A7L45_12175, A7L45_20305.
Step 2: UDP-glucose <=> Amylose. Reaction R00292. No gene is listed for this step.
Step 3: From the substrate of step 1: D-Glucose 1-phosphate <=> ADP-glucose. ATP + D-Glucose 1-phosphate <=> Diphosphate + ADP-glucose (R00948, EC 2.7.7.27). Catalysed by glucose-1-phosphate adenylyltransferase: A7L45_12425, A7L45_18945, A7L45_18960, glgC (A7L45_18965).
Step 4: ADP-glucose <=> Amylose. ADP-glucose + Amylose <=> ADP + Amylose (R02421, EC 2.4.1.21). Catalysed by starch synthase: A7L45_18955.
Step 5: Amylose <=> Starch (R02110, EC 2.4.1.18). Catalysed by 1,4-alpha-glucan branching enzyme: A7L45_10205.

## Thiamine salvage pathway, HMP/HET => TMP (module M00899, complete in this genome)
Step 1: 5-(2-Hydroxyethyl)-4-methylthiazole <=> 4-Methyl-5-(2-phosphooxyethyl)thiazole. ATP + 5-(2-Hydroxyethyl)-4-methylthiazole <=> ADP + 4-Methyl-5-(2-phosphooxyethyl)thiazole (R04448, EC 2.7.1.50). Catalysed by hydroxyethylthiazole kinase: A7L45_06625.
Step 2: New starting compound: 4-Amino-5-hydroxymethyl-2-methylpyrimidine <=> 4-Amino-2-methyl-5-(phosphooxymethyl)pyrimidine. ATP + 4-Amino-5-hydroxymethyl-2-methylpyrimidine <=> ADP + 4-Amino-2-methyl-5-(phosphooxymethyl)pyrimidine (R03471, EC 2.7.1.49). Catalysed by hydroxymethylpyrimidine/phosphomethylpyrimidine kinase: A7L45_06615.
Step 3: 4-Amino-2-methyl-5-(phosphooxymethyl)pyrimidine <=> 4-Amino-5-hydroxymethyl-2-methylpyrimidine diphosphate. ATP + 4-Amino-2-methyl-5-(phosphooxymethyl)pyrimidine <=> ADP + 4-Amino-5-hydroxymethyl-2-methylpyrimidine diphosphate (R04509, EC 2.7.4.7). Catalysed by hydroxymethylpyrimidine/phosphomethylpyrimidine kinase: A7L45_06615.
Step 4: 4-Amino-5-hydroxymethyl-2-methylpyrimidine diphosphate + 4-Methyl-5-(2-phosphooxyethyl)thiazole <=> Thiamin monophosphate. 4-Amino-5-hydroxymethyl-2-methylpyrimidine diphosphate + 4-Methyl-5-(2-phosphooxyethyl)thiazole <=> Diphosphate + Thiamin monophosphate (R03223, EC 2.5.1.3). Catalysed by thiamine-phosphate pyrophosphorylase: A7L45_06630.

## Proline biosynthesis, glutamate => proline (module M00015, complete in this genome)
Step 1: L-Glutamate <=> L-Glutamyl 5-phosphate. ATP + L-Glutamate <=> ADP + L-Glutamyl 5-phosphate (R00239, EC 2.7.2.11). Catalysed by glutamate 5-kinase: A7L45_05150.
Step 2: L-Glutamyl 5-phosphate <=> L-Glutamate 5-semialdehyde. L-Glutamate 5-semialdehyde + Orthophosphate + NADP+ <=> L-Glutamyl 5-phosphate + NADPH + H+ (R03313, EC 1.2.1.41). Catalysed by glutamate-5-semialdehyde dehydrogenase: A7L45_05155.
Step 3: L-Glutamate 5-semialdehyde <=> (S)-1-Pyrroline-5-carboxylate. L-Glutamate 5-semialdehyde <=> (S)-1-Pyrroline-5-carboxylate + H2O (R03314). Non-enzymatic.
Step 4: (S)-1-Pyrroline-5-carboxylate <=> L-Proline. L-Proline + NADP+ <=> (S)-1-Pyrroline-5-carboxylate + NADPH + H+ (R01251, EC 1.5.1.2). Catalysed by pyrroline-5-carboxylate reductase: A7L45_03570, A7L45_21605.

## Phosphatidylethanolamine (PE) biosynthesis, PA => PS => PE (module M00093, complete in this genome)
Step 1: Phosphatidate <=> CDP-diacylglycerol. CTP + Phosphatidate <=> Diphosphate + CDP-diacylglycerol (R01799, EC 2.7.7.41). Catalysed by phosphatidate cytidylyltransferase: A7L45_13005.
Step 2: CDP-diacylglycerol <=> Phosphatidylserine. CDP-diacylglycerol + L-Serine <=> CMP + Phosphatidylserine (R01800, EC 2.7.8.8). Catalysed by CDP-diacylglycerol---serine O-phosphatidyltransferase: A7L45_02415, A7L45_19580.
Step 3: Phosphatidylserine <=> Phosphatidylethanolamine. Phosphatidylserine <=> Phosphatidylethanolamine + CO2 (R02055, EC 4.1.1.65). Catalysed by phosphatidylserine decarboxylase: A7L45_15525.

## Arginine biosynthesis, ornithine => arginine (module M00844, complete in this genome)
Step 1: Carbamoyl phosphate + L-Ornithine <=> L-Citrulline. Carbamoyl phosphate + L-Ornithine <=> Orthophosphate + L-Citrulline (R01398, EC 2.1.3.3). Catalysed by ornithine carbamoyltransferase: A7L45_16535.
Step 2: L-Citrulline + L-Aspartate <=> N-(L-Arginino)succinate. ATP + L-Citrulline + L-Aspartate <=> AMP + Diphosphate + N-(L-Arginino)succinate (R01954, EC 6.3.4.5). Catalysed by argininosuccinate synthase: A7L45_10810.
Step 3: N-(L-Arginino)succinate <=> L-Arginine + Fumarate. N-(L-Arginino)succinate <=> Fumarate + L-Arginine (R01086, EC 4.3.2.1). Catalysed by argininosuccinate lyase: A7L45_10815.

## Heme biosynthesis, archaea, siroheme => heme (module M00847, complete in this genome)
Step 1: Siroheme <=> 12,18-Didecarboxysiroheme. Siroheme <=> 12,18-Didecarboxysiroheme + 2 CO2 (R12000, EC 4.1.1.111). Catalysed by siroheme decarboxylase: A7L45_05720, A7L45_05725.
Step 2: 12,18-Didecarboxysiroheme <=> Fe-coproporphyrin III (R12001). Catalysed by Fe-coproporphyrin III synthase: A7L45_05710.
Step 3: Fe-coproporphyrin III <=> Heme. Fe-coproporphyrin III + 2 S-Adenosyl-L-methionine <=> Heme + 2 CO2 + 2 5'-Deoxyadenosine + 2 L-Methionine (R12002, EC 1.3.98.6). Catalysed by AdoMet-dependent heme synthase: A7L45_05715.

## Cysteine biosynthesis, serine => cysteine (module M00021, complete in this genome)
Step 1: L-Serine <=> O-Acetyl-L-serine. L-Serine + Acetyl-CoA <=> O-Acetyl-L-serine + CoA (R00586, EC 2.3.1.30). Catalysed by serine O-acetyltransferase: A7L45_01400.
Step 2: O-Acetyl-L-serine + Hydrogen sulfide <=> L-Cysteine. O-Acetyl-L-serine + Hydrogen sulfide <=> L-Cysteine + Acetate (R00897, EC 2.5.1.47). Catalysed by cysteine synthase: A7L45_01395.

## Phosphate acetyltransferase-acetate kinase pathway, acetyl-CoA => acetate (module M00579, complete in this genome)
Step 1: Acetyl-CoA <=> Acetyl phosphate. Acetyl-CoA + Orthophosphate <=> CoA + Acetyl phosphate (R00230, EC 2.3.1.8). Catalysed by phosphate acetyltransferase: A7L45_13185; putative phosphotransacetylase: A7L45_05660.
Step 2: Acetyl phosphate <=> Acetate. ATP + Acetate <=> ADP + Acetyl phosphate (R00315, EC 2.7.2.1). Catalysed by acetate kinase: A7L45_13180.

## UDP-GlcA/GalA biosynthesis, UDP-Glc => UDP-GlcA => UDP-GalA (module M00999, complete in this genome)
Step 1: UDP-glucose <=> UDP-glucuronate. UDP-glucose + H2O + 2 NAD+ <=> UDP-glucuronate + 2 NADH + 2 H+ (R00286, EC 1.1.1.22). Catalysed by UDPglucose 6-dehydrogenase: A7L45_12325.
Step 2: UDP-glucuronate <=> UDP-D-galacturonate (R01385, EC 5.1.3.6). Catalysed by UDP-glucuronate 4-epimerase: A7L45_12320.

## Tetrahydrofolate biosynthesis, GTP => THF (module M00126, partly present)
Step 1: GTP <=> Formamidopyrimidine nucleoside triphosphate. GTP + H2O <=> Formamidopyrimidine nucleoside triphosphate (R00428, EC 3.5.4.16). Catalysed by GTP cyclohydrolase IA: A7L45_05555.
Step 2: Formamidopyrimidine nucleoside triphosphate <=> 2,5-Diaminopyrimidine nucleoside triphosphate. Formamidopyrimidine nucleoside triphosphate + H2O <=> 2,5-Diaminopyrimidine nucleoside triphosphate + Formate (R05046, EC 3.5.4.16). Catalysed by GTP cyclohydrolase IA: A7L45_05555.
Step 3: 2,5-Diaminopyrimidine nucleoside triphosphate <=> 2,5-Diamino-6-(5'-triphosphoryl-3',4'-trihydroxy-2'-oxopentyl)-amino-4-oxopyrimidine (R05048, EC 3.5.4.16). Catalysed by GTP cyclohydrolase IA: A7L45_05555.
Step 4: 2,5-Diamino-6-(5'-triphosphoryl-3',4'-trihydroxy-2'-oxopentyl)-amino-4-oxopyrimidine <=> 7,8-Dihydroneopterin 3'-triphosphate. 7,8-Dihydroneopterin 3'-triphosphate + H2O <=> 2,5-Diamino-6-(5'-triphosphoryl-3',4'-trihydroxy-2'-oxopentyl)-amino-4-oxopyrimidine (R04639, EC 3.5.4.16). Catalysed by GTP cyclohydrolase IA: A7L45_05555.
Step 5: 7,8-Dihydroneopterin 3'-triphosphate <=> Dihydroneopterin phosphate. Reaction R04638. No gene is listed for this step.
Step 6: Dihydroneopterin phosphate <=> 7,8-Dihydroneopterin. Reaction R04621. No gene is listed for this step.
Step 7: 7,8-Dihydroneopterin <=> 6-(Hydroxymethyl)-7,8-dihydropterin. 7,8-Dihydroneopterin <=> Glycolaldehyde + 6-(Hydroxymethyl)-7,8-dihydropterin (R03504, EC 4.1.2.25). Catalysed by dihydroneopterin aldolase / 2-amino-4-hydroxy-6-hydroxymethyldihydropteridine diphosphokinase: A7L45_15640.
Step 8: 6-(Hydroxymethyl)-7,8-dihydropterin <=> 6-Hydroxymethyl-7,8-dihydropterin diphosphate. ATP + 6-(Hydroxymethyl)-7,8-dihydropterin <=> AMP + 6-Hydroxymethyl-7,8-dihydropterin diphosphate (R03503, EC 2.7.6.3). Catalysed by dihydroneopterin aldolase / 2-amino-4-hydroxy-6-hydroxymethyldihydropteridine diphosphokinase: A7L45_15640.
Step 9: From the product of step 7: 6-(Hydroxymethyl)-7,8-dihydropterin <=> Dihydropteroate. 6-(Hydroxymethyl)-7,8-dihydropterin + 4-Aminobenzoate <=> Dihydropteroate + H2O (R03066, EC 2.5.1.15). Catalysed by dihydropteroate synthase: A7L45_15645.
Step 10: From the product of step 8: 6-Hydroxymethyl-7,8-dihydropterin diphosphate <=> Dihydropteroate. 6-Hydroxymethyl-7,8-dihydropterin diphosphate + 4-Aminobenzoate <=> Diphosphate + Dihydropteroate (R03067, EC 2.5.1.15). Catalysed by dihydropteroate synthase: A7L45_15645.
Step 11: Dihydropteroate <=> Dihydrofolate. ATP + Dihydropteroate + L-Glutamate <=> ADP + Orthophosphate + Dihydrofolate (R02237, EC 6.3.2.12, 6.3.2.17). Catalysed by dihydrofolate synthase / folylpolyglutamate synthase: A7L45_17570.
Step 12: Dihydrofolate <=> Tetrahydrofolate. Tetrahydrofolate + NAD+ <=> Dihydrofolate + NADH + H+ (R00936, EC 1.5.1.3). Catalysed by dihydrofolate reductase: A7L45_12580. Alternatively: Tetrahydrofolate + NADP+ <=> Dihydrofolate + NADPH + H+ (R00939, EC 1.5.1.3). Catalysed by dihydrofolate reductase: A7L45_12580.

## Pentose phosphate pathway (Pentose phosphate cycle) (module M00004, partly present)
Step 1: beta-D-Glucose 6-phosphate <=> D-Glucono-1,5-lactone 6-phosphate. beta-D-Glucose 6-phosphate + NADP+ <=> D-Glucono-1,5-lactone 6-phosphate + NADPH + H+ (R02736, EC 1.1.1.363, 1.1.1.49). Catalysed by glucose-6-phosphate 1-dehydrogenase: A7L45_06320. Alternatively: beta-D-Glucose 6-phosphate + NAD+ <=> D-Glucono-1,5-lactone 6-phosphate + NADH + H+ (R10907, EC 1.1.1.363). Catalysed by glucose-6-phosphate 1-dehydrogenase: A7L45_06320.
Step 2: D-Glucono-1,5-lactone 6-phosphate <=> 6-Phospho-D-gluconate. Reaction R02035. No gene is listed for this step.
Step 3: 6-Phospho-D-gluconate <=> D-Ribulose 5-phosphate. 6-Phospho-D-gluconate + NADP+ <=> D-Ribulose 5-phosphate + CO2 + NADPH + H+ (R01528, EC 1.1.1.44). Catalysed by 6-phosphogluconate dehydrogenase: A7L45_06755. Alternatively: 6-Phospho-D-gluconate + NAD+ <=> D-Ribulose 5-phosphate + CO2 + NADH + H+ (R10221, EC 1.1.1.343). Catalysed by 6-phosphogluconate dehydrogenase: A7L45_06755.
Step 4: D-Ribulose 5-phosphate <=> D-Xylulose 5-phosphate. Reaction R01529 (A7L45_13240), as in step 4 of module M00007.
Step 5: From the product of step 3: D-Ribulose 5-phosphate <=> D-Ribose 5-phosphate. Reaction R01056 (A7L45_01140, A7L45_03285), as in step 5 of module M00007.
Step 6: D-Ribose 5-phosphate + D-Xylulose 5-phosphate <=> Sedoheptulose 7-phosphate + D-Glyceraldehyde 3-phosphate. Reaction R01641 (A7L45_05285, A7L45_08820), as in step 3 of module M00007.
Step 7: Sedoheptulose 7-phosphate + D-Glyceraldehyde 3-phosphate <=> D-Erythrose 4-phosphate + D-Fructose 6-phosphate. Reaction R08575 (A7L45_04900), as in step 2 of module M00007.
Step 8: D-Erythrose 4-phosphate + D-Xylulose 5-phosphate <=> D-Fructose 6-phosphate + D-Glyceraldehyde 3-phosphate. Reaction R01067 (A7L45_05285, A7L45_08820), as in step 1 of module M00007.
Step 9: D-Fructose 6-phosphate <=> alpha-D-Glucose 6-phosphate. Reaction R13199 (A7L45_01545), as in step 2 of module M00001.
Step 10: alpha-D-Glucose 6-phosphate <=> beta-D-Glucose 6-phosphate (R02739, EC 5.3.1.9). Catalysed by glucose-6-phosphate isomerase: A7L45_01545.

## De novo purine biosynthesis, PRPP + glutamine => IMP (module M00048, partly present)
Step 1: 5-Phospho-alpha-D-ribose 1-diphosphate + L-Glutamine <=> 5-Phosphoribosylamine. 5-Phosphoribosylamine + Diphosphate + L-Glutamate <=> L-Glutamine + 5-Phospho-alpha-D-ribose 1-diphosphate + H2O (R01072, EC 2.4.2.14). Catalysed by amidophosphoribosyltransferase: A7L45_14930.
